Methionine Metabolism in Escherichia coli str. K-12 substr. MG1655
Subsystem of m9-EX_glcn_e:10.0-EX_tyr__L_e:15.0Context_Model (extrevaro/e-merlin), a genome-scale metabolic model of Escherichia coli str. K-12 substr. MG1655. It holds 6 reactions and 5 genes.
The model file names no subsystems; reactions are grouped by the subsystem or pathway that their identifiers have in BiGG, VMH, KEGG or MetaCyc, so a group may be only a fragment of its pathway.

- S-Adenosyl-L-homocysteine + H2O => Adenine + S-Ribosyl-L-homocysteine in the cytosol. S-adenosylhomocysteine nucleosidase (EC 3.2.2.9), encoded by mtn [b0159].
- S-Ribosyl-L-homocysteine => 4,5-dihydroxy-2,3-pentanedione + L-Homocysteine in the cytosol. S-ribosylhomocysteine cleavage enzyme (EC 4.4.1.21), encoded by luxS [b2687].
- 4,5-dihydroxy-2,3-pentanedione => (2R,4S)-2-methyl-2,4-dihydroxydihydrofuran-3-one in the cytosol. 4,5-dihydroxy-2,3-pentanedione cyclization (spontaneous), spontaneous (no gene).
- H2O + (2R,4S)-2-methyl-2,4-dihydroxydihydrofuran-3-one => (2R,4S)-2-methyl-2,3,3,4-tetrahydroxytetrahydrofuran in the cytosol. (2R,4S)-2-methyl-2,3,3,4-tetrahydroxytetrahydrofuran synthesis (spontaneous), spontaneous (no gene).
- 5-Methyltetrahydrofolate + L-Homocysteine => H+ + L-Methionine + 5,6,7,8-Tetrahydrofolate in the cytosol. Methionine synthase (EC 2.1.1.13), encoded by metE [b3829] or metH [b4019].
- ATP C10H12N5O13P3 + H2O + L-Methionine => S-Adenosyl-L-methionine + Phosphate + Diphosphate in the cytosol. Methionine adenosyltransferase (EC 2.5.1.6), encoded by metK [b2942].

Genes: mtn, metK, metE, metH, luxS